One subsystem of YL31 (AGStecher/OMM12-Resource), a genome-scale metabolic model of Flavonifractor plautii: 3 reactions and 1 gene.

reaction | equation | compartment | EC | gene rule | PMID
(R)-4'-Phosphopantothenate:L-cysteine ligase | CTP + L-Cysteine + 4-phosphopantothenate → PPi + 2 H+ + CMP + (R)-4'-Phosphopantothenoyl-L-cysteine | cytosol | 6.3.2.5 | QQR07633_1 | -
N-[(R)-4'-Phosphopantothenoyl]-L-cysteine carboxy-lyase | H+ + (R)-4'-Phosphopantothenoyl-L-cysteine → CO2 + Phosphopantetheine | cytosol | 4.1.1.36 | QQR07633_1 | -
(R)-4'-Phosphopantothenate:L-cysteine ligase | ATP + L-Cysteine + 4-phosphopantothenate → PPi + 2 H+ + AMP + (R)-4'-Phosphopantothenoyl-L-cysteine | cytosol | 6.3.2.5 | QQR07633_1 | -

Subsystem: coenzyme A biosynthesis III (archaea)